One subsystem of Path2Models BMID000000140281, a genome-scale metabolic model of Thermocrinis albus (strain DSM 14484 / JCM 11386 / HI 11/12): 22 reactions and 22 genes.
The model assigns no subsystems; reactions are grouped by the KEGG pathway of their KEGG reaction, so a group may be only a fragment of its pathway. Arrows are two-way because the pipeline did not curate directions.

- H(+) + L-glutamine zwitterion + ADP + phosphate <=> NH4(+) + ATP + L-glutamate in the intracellular. L-Glutamate:ammonia ligase (ADP-forming) (EC 6.3.1.2), encoded by Thal_1312 or MetaCyc_GHKY_1354_MONOMER. KEGG R00253.
- H(+) + 2-oxoglutarate + L-glutamine zwitterion + NADPH <=> NADP(+) + 2 L-glutamate in the intracellular. L-Glutamate:NADP+ oxidoreductase (transaminating) (EC 1.4.1.13), encoded by Thal_0987 or Thal_1076 or Thal_0034 or MetaCyc_GHKY_1113_MONOMER. KEGG R00114.
- H(+) + NADH(2-) + 2-oxoglutarate + L-glutamine zwitterion <=> NAD(+) + 2 L-glutamate in the intracellular. L-glutamate:NAD+ oxidoreductase (transaminating) (EC 1.4.1.14), encoded by Thal_0987 or Thal_1076 or Thal_0034 or MetaCyc_GHKY_1113_MONOMER. KEGG R00093.
- H2O + NAD(+) + L-glutamate <=> H(+) + NADH(2-) + NH4(+) + 2-oxoglutarate in the intracellular. L-glutamate:NAD+ oxidoreductase (deaminating) (EC 1.4.1.2, 1.4.1.3, 1.4.1.4), encoded by Thal_0034 or Thal_0987 or Thal_1076. KEGG R00243.
- H2O + NADP(+) + L-glutamate <=> H(+) + NH4(+) + 2-oxoglutarate + NADPH in the intracellular. L-Glutamate:NADP+ oxidoreductase (deaminating) (EC 1.4.1.13, 1.4.1.2, 1.4.1.3, 1.4.1.4), encoded by Thal_0034 or Thal_0987 or Thal_1076 or MetaCyc_GHKY_1113_MONOMER. KEGG R00248.
- 2 H(+) + 2 reduced ferredoxin + 2-oxoglutarate + L-glutamine zwitterion <=> 2 oxidized ferredoxin + 2 L-glutamate in the intracellular. L-glutamate:ferredoxin oxidoreductase (transaminating) (EC 1.4.7.1), encoded by MetaCyc_GHKY_1113_MONOMER or MetaCyc_GHKY_1022_MONOMER. KEGG R00021.
- 7 H(+) + nitrite + 6 reduced ferredoxin <=> NH4(+) + 6 oxidized ferredoxin + 2 H2O in the intracellular. Ammonia:ferredoxin oxidoreductase (EC 1.7.7.1), encoded by Thal_1111 or Thal_1326. KEGG R00790.
- 8 H(+) + 8 reduced ferredoxin + 16 H2O + 16 ATP + dinitrogen <=> 2 NH4(+) + 8 oxidized ferredoxin + 16 ADP + 16 phosphate + H2 in the intracellular. reduced ferredoxin:dinitrogen oxidoreductase (ATP-hydrolysing) (EC 1.18.6.1), encoded by Thal_0415 or Thal_0424 or Thal_0425 or MetaCyc_GHKY_432_MONOMER or MetaCyc_GHKY_433_MONOMER or MetaCyc_GHKY_439_MONOMER. KEGG R05185.
- nitrite + 2 oxidized ferredoxin + H2O <=> 2 reduced ferredoxin + nitrate in the intracellular. nitrite:ferredoxin oxidoreductase (EC 1.7.7.2), encoded by Thal_1318. KEGG R00791.
- nitrite + H2O + an oxidized electron acceptor <=> nitrate + AH2 in the intracellular. nitrite:acceptor oxidoreductase (EC 1.7.99.4), encoded by Thal_1318 or MetaCyc_GHKY_994_MONOMER. KEGG R00798.
- H(+) + NADH(2-) + nitrate <=> nitrite + H2O + NAD(+) in the intracellular. nitrite:NAD+ oxidoreductase (EC 1.17.3.2, 1.7.1.1, 1.7.1.2), encoded by Thal_1318. KEGG R00794.
- 5 H(+) + 3 NADH(2-) + nitrite <=> NH4(+) + 2 H2O + 3 NAD(+) in the intracellular. NIRBD-RXN.c (EC 1.6.6.-, 1.7.1.4), encoded by Thal_1326 or Thal_1111. KEGG R00787.
- 5 H(+) + nitrite + 3 NADPH <=> NH4(+) + 2 H2O + 3 NADP(+) in the intracellular. Nitrite reductase (NAD(P)H) (EC 1.7.1.4), encoded by Thal_1326 or Thal_1111. KEGG R00789.
- H(+) + nitrate + NADPH <=> nitrite + H2O + NADP(+) in the intracellular. nitrite:NADP+ oxidoreductase (EC 1.7.1.1, 1.7.1.2, 1.7.1.3), encoded by Thal_1318. KEGG R00796.
- H(+) + nitrite + H2O + flavin mononucleotide + acetaldehyde <=> FMNH2 + nitroethane + dioxygen in the intracellular. ethylnitronate:oxygen 2-oxidoreductase (nitrite-forming) (EC 1.13.12.16), encoded by Thal_0515. KEGG R00025.
- 6 H(+) + nitrite + 6 ferrocytochrome c <=> NH4(+) + 2 H2O + 6 ferricytochrome c in the intracellular. ammonia:ferricytochrome-c oxidoreductase (EC 1.7.2.2), encoded by Thal_1111 or Thal_1326. KEGG R05712.
- H2O + ATP + 6 a reduced flavodoxin + dinitrogen <=> 2 NH4(+) + 6 an oxidized flavodoxin + ADP + phosphate in the intracellular. Reduced flavodoxin:dinitrogen oxidoreductase (ATP-hydrolysing) (EC 1.19.6.1), encoded by Thal_0424 or Thal_0425 or Thal_0415. KEGG R05186.
- 3 H(+) + carbamoyl phosphate(2-) + 2 ADP + phosphate <=> CO(2) + NH4(+) + H2O + 2 ATP in the intracellular. Carbon-dioxide:ammonia ligase (ADP-forming,carbamate-phosphorylating) (EC 6.3.4.16), encoded by MetaCyc_GHKY_876_MONOMER. KEGG R00149.
- H(+) + CO(2) + carbamate <=> H(+) + isocyanic acid + bicarbonate in the intracellular. Cyanate C-N-lyase (EC 4.2.1.104), encoded by Thal_1322 or MetaCyc_GHKY_1364_MONOMER. KEGG R03546.
- H(+) + bicarbonate <=> CO(2) + H2O in the intracellular. carbonate hydro-lyase (carbon-dioxide-forming) (EC 1.6.5.4, 4.2.1.1), no gene assigned. KEGG R00132, R10092.
- 2 H(+) + carbamate <=> CO(2) + NH4(+) in the intracellular. carbamate hydro-lyase (EC 3.5.1.110, 4.2.1.104), encoded by MetaCyc_GHKY_1364_MONOMER. KEGG R07316.
- 2 H2O + a nitrile <=> NH4(+) + fatty acid anion in the intracellular. Nitrile aminohydrolase (EC 3.5.5.1, 3.5.5.2, 3.5.5.5, 3.5.5.7), encoded by MetaCyc_GHKY_754_MONOMER. KEGG R00540.

Genes: Thal_0987, Thal_1076, Thal_0034, MetaCyc_GHKY_1113_MONOMER, Thal_1312, MetaCyc_GHKY_1354_MONOMER, Thal_1318, MetaCyc_GHKY_994_MONOMER, Thal_0515, Thal_1326, Thal_1111, Thal_0415, Thal_0424, Thal_0425, MetaCyc_GHKY_432_MONOMER, MetaCyc_GHKY_433_MONOMER, MetaCyc_GHKY_439_MONOMER, Thal_1322, MetaCyc_GHKY_1364_MONOMER, MetaCyc_GHKY_1022_MONOMER, MetaCyc_GHKY_876_MONOMER, MetaCyc_GHKY_754_MONOMER

Subsystem: Nitrogen metabolism